One subsystem of AGORA2 Escherichia coli DEC11D, a genome-scale metabolic model of Escherichia coli DEC11D, version 2.01: 9 reactions and 9 genes.

1. 1-Phosphatidyl-1D-Myo-Inositol-3, 4-Bisphosphate 4-Phosphohydrolase, EC 3.1.3.66
   H2O + 1-phosphatidyl-1D-myo-inositol 3,4-bisphosphate(5-) => 1-phosphatidyl-1D-myo-inositol 3-phosphate(3-) + phosphate  (cytosol)
   Genes: BE97_RS00690

2. Inositol-1, 4, 5-Trisphosphate 3-Kinase
   ATP + 1D-myo-inositol 1,4,5-trisphosphate(6-) => ADP + H+ + 1D-myo-inositol 1,3,4,5-tetrakisphosphate(8-)  (cytosol)
   Genes: WP_000570563.1 or BE97_RS18040

3. Myo-Inositol 1-Phosphatase, EC 3.1.3.25
   H2O + 1D-myo-inositol 1-phosphate(2-) => myo-inositol + phosphate  (cytosol)
   Genes: BE97_RS09745

4. Inositol-3, 4-Bisphosphate 4-Phosphatase, EC 3.1.3.66
   H2O + 1D-myo-Inositol 3,4-bisphosphate => 1D-myo-inositol 3-phosphate(2-) + phosphate  (cytosol)
   Genes: BE97_RS00690

5. Myo-Inositol 3-Phosphatase, EC 3.1.3.25
   H2O + 1D-myo-inositol 3-phosphate(2-) => myo-inositol + phosphate  (cytosol)
   Genes: BE97_RS09745

6. Myo-Inositol 4-Phosphatase, EC 3.1.3.25
   H2O + 1D-myo-inositol 4-phosphate(2-) => myo-inositol + phosphate  (cytosol)
   Genes: BE97_RS09745

7. myo-Inositol-hexakisphosphate 6-phosphohydrolase
   H2O + myo-inositol hexakisphosphate(12-) <=> myo-inositol 1,3,4,5,6-pentakisphosphate(10-) + phosphate  (cytosol)
   Genes: WP_001132949.1 or BE97_RS22720

8. Phosphatidylinositol-3,4,5-trisphosphate 3-phosphohydrolase
   H2O + 1-phosphatidyl-1D-myo-inositol 3,4,5-trisphosphate(7-) <=> phosphatidylinositol 4,5-bisphosphate + phosphate  (cytosol)
   Genes: WP_000491494.1

9. ATP:1-phosphatidyl-1D-myo-inositol-4-phosphate 5-phosphotransferase
   ATP + 1-phosphatidyl-1D-myo-inositol 4-phosphate(3-) <=> ADP + H+ + phosphatidylinositol 4,5-bisphosphate  (cytosol)
   Genes: WP_000818618.1 or WP_000193393.1

Genes: BE97_RS00690, WP_000570563.1, BE97_RS18040, BE97_RS09745, WP_001132949.1, BE97_RS22720, WP_000491494.1, WP_000818618.1, WP_000193393.1

Subsystem: Inositol phosphate metabolism